A KEGG organism pathway
Organism: Helicobacter pylori XZ274 (Prokaryotes > Bacteria > Campylobacterota > Helicobacter)
Derived from the reference map by orthology, which does not show that the pathway is active here.

Genes
  MWE_1068: rep helicase, single-stranded DNA-dependent ATPase [K03657; EC 5.6.2.4]
  MWE_1666: DNA helicase II [K03657; EC 5.6.2.4]
  MWE_0337: exodeoxyribonuclease VII large subunit [K03601; EC 3.1.11.6]
  MWE_1670: exodeoxyribonuclease VII small subunit [K03602; EC 3.1.11.6]
  MWE_0421: single-stranded-DNA specific exonuclease [K07462; EC 3.1.-.-]
  dnaE (MWE_1644): DNA polymerase III subunit alpha [K02337; EC 2.7.7.7]
  dnaN (MWE_1024): DNA polymerase III subunit beta [K02338; EC 2.7.7.7]
  MWE_0787: DNA polymerase III subunits gamma and tau [K02343; EC 2.7.7.7]
  MWE_1453: DNA polymerase III subunit delta [K02340; EC 2.7.7.7]
  MWE_1432: DNA polymerase III subunit delta' [K02341; EC 2.7.7.7]
  ligA (MWE_0900): NAD-dependent DNA ligase LigA [K01972; EC 6.5.1.2]
  MWE_0549: type II adenine specific DNA methyltransferase [K06223; EC 2.1.1.72]

This pathway is Mismatch repair - Helicobacter pylori XZ274.
KEGG pathway hey03430
Class: Genetic Information Processing > Replication and repair
